Generated by homology with MetaCyc database (JunGeng/Microbiota-D3): L-arabinose degradation I
Organism: an organism or community that the file does not name
3 reactions and 5 genes.

- L-Arabinose <-> L-ribulose in the system. L-arabinose isomerase (EC 5.3.1.4), encoded by WP_003504930.1. Rhea 14824; KEGG R01761.
- ATP + L-ribulose -> ADP + L-ribulose 5-phosphate + H+ in the system. ribulokinase (EC 2.7.1.16), encoded by WP_003499890.1 or WP_003501306.1. Rhea 22073; KEGG R02439.
- L-ribulose 5-phosphate <-> D-xylulose 5-phosphate in the system. L-ribulose-5-phosphate 4-epimerase (EC 5.1.3.4), encoded by WP_003501308.1 or WP_003504933.1. Rhea 22371; KEGG R05850.

Genes: WP_003499890.1, WP_003501306.1, WP_003504930.1, WP_003501308.1, WP_003504933.1